One subsystem of AGORA2 Streptococcus agalactiae GB00206, a genome-scale metabolic model of Streptococcus agalactiae GB00206, version 2.01: 470 reactions and 123 genes.

1. Demand for ATP, Cytosolic
   ATP + H2O → ADP + H+ + phosphate  (cytosol)
   MetaNetX MNXR892

2. DNA replication
   → DNA replication  (cytosol)
   Genes: SAG0316_RS115525 and (SAG0316_RS114675 or SAG0316_RS117920) and (SAG0316_RS118045 or WP_000221690.1) and SAG0316_RS116470 and (SAG0316_RS118040 or QOR44_RS07790) and SAG0316_RS113100 and (WP_000807042.1 or SAG0316_RS117510 or SAG0316_RS114700) and SAG0316_RS113165 and SAG0316_RS115150 and SAG0316_RS121755 and SAG0316_RS116160 and unknown gene and SAG0316_RS115425 and SAG0316_RS115725 and (dnaA or SAG0316_RS116475) and (gyrB or SAG0316_RS111640 or QOR44_RS03030) and (WP_000734875.1 or SAG0316_RS119540 or WP_000196869.1) and SAG0316_RS116010 and SAG0316_RS113095 and (WP_000246611.1 or SAG0316_RS120800) and (WP_001152975.1 or SAG0316_RS115055) and SAG0316_RS119860 and unknown gene

3. Protein biosynthesis
   → Protein biosynthesis  (cytosol)
   Genes: SAG0316_RS119000 and SAG0316_RS112850 and SAG0316_RS121175 and SAG0316_RS118960 and SAG0316_RS121200 and (fmt or SAG0316_RS121760) and SAG0316_RS113395 and SAG0316_RS117120 and SAG0316_RS116680 and SAG0316_RS114850 and SAG0316_RS119245 and SAG0316_RS118970 and SAG0316_RS118925 and SAG0316_RS117695 and SAG0316_RS118915 and SAG0316_RS112775 and SAG0316_RS118880 and SAG0316_RS115330 and SAG0316_RS118920 and SAG0316_RS118905 and SAG0316_RS118995 and SAG0316_RS116530 and SAG0316_RS116815 and SAG0316_RS119925 and SAG0316_RS121535 and SAG0316_RS116225 and unknown gene and SAG0316_RS118950 and SAG0316_RS119255 and SAG0316_RS119735 and SAG0316_RS116810 and SAG0316_RS117505 and SAG0316_RS114090 and SAG0316_RS113320 and SAG0316_RS117705 and SAG0316_RS119315 and SAG0316_RS118990 and SAG0316_RS116415 and unknown gene and SAG0316_RS113350 and SAG0316_RS119320 and SAG0316_RS111975 and SAG0316_RS118910 and SAG0316_RS116820 and SAG0316_RS119550 and SAG0316_RS118965 and SAG0316_RS118985 and SAG0316_RS121385 and SAG0316_RS117230 and SAG0316_RS116845 and SAG0316_RS117235 and SAG0316_RS115615 and SAG0316_RS118785 and SAG0316_RS121545 and SAG0316_RS115320 and SAG0316_RS118865 and SAG0316_RS118945 and SAG0316_RS116825 and SAG0316_RS121145 and SAG0316_RS111980 and SAG0316_RS115105 and SAG0316_RS118955 and SAG0316_RS116105 and SAG0316_RS118935 and SAG0316_RS116665 and (SAG0316_RS117310 or SAG0316_RS118930) and SAG0316_RS119195 and SAG0316_RS118980 and SAG0316_RS118975 and SAG0316_RS118875 and SAG0316_RS117700 and SAG0316_RS121150 and SAG0316_RS118900 and SAG0316_RS112200 and SAG0316_RS118235 and SAG0316_RS118940 and SAG0316_RS117515

4. RNA transcription
   → RNA transcription  (cytosol)
   Genes: unknown genes and SAG0316_RS112145 and SAG0316_RS119885 and SAG0316_RS119865 and SAG0316_RS119165 and SAG0316_RS119880 and (rpoD or SAG0316_RS119535) and SAG0316_RS121370 and SAG0316_RS121375 and SAG0316_RS118870 and (SAG0316_RS118495 or WP_000754611.1) and SAG0316_RS118350

Boundary reactions, cytosol, leaves the system: 5-deoxyribose; 5-Methylthio-D-ribose; Hydroquinone; Sodium; Biotin; 5-Deoxyadenosine; teichuronic acid (GlcA + GalNac, 45 repeating unit).

Boundary reactions, cytosol, both ways: 4,5-dihydroxy-2,3-pentanedione; Produced biomass; Peptidoglycan polymer (n-1 subunits); Sulfur.

Boundary reactions, extracellular space, both ways: 1-hydroxy S-ibuprofen; 1-hydroxy S-ibuprofen-glucuronide; 1-OH-midazolam-glucuronide; 1-OH-midazolam; meso-2,6-Diaminoheptanedioate; 2-hydroxy-atorvastatin-acid / ortho-hydroxy-atorvastatin acid; 2-hydroxy-atorvastatin-acyl-glucuronide; 2-hydroxy-atorvastatin-lactone / ortho-hydroxy-atorvastatin lactone; 2-hydroxy-atorvastatin-lactone-glucuronide; 2-hydroxy-S-ibuprofen; 2-hydroxy S-ibuprofen-glucuronide; 2-Hydroxycarbamazepine; 2-Hydroxy Carbamazepine Glucuronide; 2-Hydroxymetronidazole; 2-Hydroxymetronidazole Glucuronide; 3-hydroxy S-ibuprofen; 3-hydroxy S-ibuprofen-glucuronide; 3-methoxy-acetaminophen; 3-Hydroxycarbamazepine; 3-Hydroxy Carbamazepine Glucuronide; 3-Hydroxydesloratadine; 3-Hydroxydesloratadine Glucuronide; 3-Hydroxy N-Desethylamiodarone (3-Hydroxy_MDEA) (M8); 3-Hydroxy N-Desethylamiodarone Glucuronide (3-Hydroxy_MDEA_Glc) (M15); 3-Hydroxymorphinan; 3-Hydroxymorphinan O-Glucuronide; 4-Amino-5-hydroxymethyl-2-methylpyrimidine; 4-Dehydroxytempol; 4-Dehydroxytempol 1-O-Glucuronide; 4-OH-midazolam-glucuronide; 4-Hydroxydiclofenac; 4-Hydroxydiclofenac Glucuronide; 4-Hydroxybenzyl Ketoprofen; 4-Hydroxybenzyl Ketoprofen Glucuronide; 4-Hydroxy Levamisole (M1); 4-Hydroxy Levamisole Glucuronide; 4-Hydroxymethamphetamine; 4-Hydroxymethamphetamine Glucuronide; 4-Hydroxypropanolol; 4-Hydroxypropranolol Glucuronide; 4-Hydroxytriazolam; 4-Hydroxy Triazolam Glucuronide; 4-Hydroxyvoriconazole; 4-Hydroxyvoriconazole Glucuronide; 4-OH-midazolam; 5-Hydroxy-Sulfapyridine; 5-Hydroxy-Sulfapyridine-O-Glucuronide; 5-hydroxy-fluvastatin; 5-hydroxy-fluvastatin-glucuronide; 6-beta-OH-gliclazide; 6-beta-OH-gliclazide-glucuronide; 6-hydroxy-fluvastatin; 6-hydroxy-fluvastatin-glucuronide; 7-beta-OH-gliclazide; 7-beta-OH-gliclazide-glucuronide; 7-hydroxy-Efavirenz; 7-hydroxy-Efavirenz Glucuronide; 8,14-Dihydroxyefavirenz; 8,14-Dihydroxyefavirenz Glucuronide; 8-hydroxy-Efavirenz; 8-hydroxy-Efavirenz Glucuronide; chenodeoxycholate; N-Hydroxylated Phenacetin; N-Hydroxylated Phenacetin Glucuronide; R-6-Hydroxywarfarin; R-6-Hydroxywarfarin Glucuronate; R-7-Hydroxywarfarin; R-7-Hydroxy Warfarin Glucuronate; R-8-Hydroxywarfarin; R-8-Hydroxywarfarin Glucuronate; S-4-Hydroxywarfarin; S-4-Hydroxywarfarin Glucuronate; S-6-Hydroxywarfarin; S-6-Hydroxywarfarin Glucuronate; Acetate; Acetyl 4-Aminobenzoylglycine; Acetyl 4-Aminobenzoylglycine Glucuronide; Acetaldehyde; N-acetyl-D-glucosamine; acetaminophen/ paracetamol; Acetaminophen Glucuronide; Acetaminophen glucuronide; N-acetylneuraminate; (R)-Acetoin; Adenine; Adenosylcobalamin; L-alanine; L-alanyl-L-aspartate; L-alanyl-L-glutamine; L-alanyl-L-glutamate; L-alanylglycine; L-alanyl-L-histidine; L-alanyl-L-leucine; L-alanyl-L-threonine; 4-Hydroxyalprazolam; 4-Hydroxyalprazolam Glucuronide; Alpha-Hydroxyalprazolam; Alpha-Hydroxyalprazolam Glucuronide; Desmethylalfentanil (AM14); Desmethylalfentanil Glucuronide (AM14 Glucuronide); AM1c (cyclosporine); AM1c-glucuronide (cyclosporine); N-(4-Hydroxyphenyl)Propanamide (AM5); N-(4-Hydroxyphenyl)Propanamide Glucuronide (AM5 Glucuronide); Desmethylnoralfentanil (AM6); Desmethylnoralfentanil Glucuronide (AM6 Glucuronide); Amiodarone; Carboxylamiodarone (M12); Carboxylamiodarone Glucuronide (M19); Amiodarone Glucuronide (M16); 4-Aminobenzoylglycine; 4-Aminobenzoylglycine Glucuronide; Oxidation Product Of M3 M6; Amantadine M6 Glucuronide; L-arabinose; Arbutin; L-arginine; Arsenobetaine; L-asparagine; L-aspartate; atorvastatin-acid; atorvastatin-acyl-glucuronide / G2; atorvastatin-ether-glucuronide -G1; atorvastatin-lactone; atorvastatin-lactone-ether-glucuronide / G3; (Bis-(P-Hydroxyphenyl)-Pyridyl-2-Methane; Bis-(P-Hydroxy-Phenyl)-Pyridyl-2-Methane Glucuronide; BILR 355; BILR M10; BILR M12; BILR M14; BILR M15; BILR M16; BILR M7; Bosentan; Bosentan Glucuronide; Biotin; benzoate; Benzoic Acid Glucuronide; calcium(2+); S-carboxy ibuprofen; S-carboxy ibuprofen glucuronide; Carbamazepine; Carbamazepine Glucuronide; Cadmium; CD6168; CD6168 Glucuronide; cellobiose; L-cysteinylglycine; Chloramphenicol.

Boundary reactions, extracellular space, both ways: Chloramphenicol 3-Glucuronide; Choline; Cholate; Choline sulfate; Citrate; Chloride; Celecoxib; Carboxycelecoxib; Carboxycelecoxib Glucuronide; Celecoxib Glucuronide; Clopidogrel Carboxylic Acid; Clopidogrel Acyl-Beta-D-Glucuronide; Carbon dioxide; Co2+; L-Carnitine; cerivastatin-M1; cerivastatin-M23; crotonobetaine; Cu2+; cerivastatin-M1-glucuronide; cerivastatin-M23-glucuronide; L-cysteine; Deaminated Amiodarone (M5); Deaminated Amiodarone Glucuronide (M14); Diclofenac; Diclofenac Acyl Glucuronide; Di-N-Desethylamiodarone (DDEA); Di-N-Desethylamiodarone Glucuronide Conjugate (DDEA_Glc); Desmethylastemizole; Desmethylastemozole Glucuronide; Gemcitabine; 2,2-Difluorodeoxyuridine; glycochenodeoxycholate; 1,4-Dihydroxy-2-naphthoate; Diacetyl; Digoxin; Digoxin 16-Glucuronide; Deleobuvir; Deleobuvir Glucuronide; 5-O-Desmethyl Donepezil; 6-O-Desmethyldonepezil; Donepezil Metabolite M11; Donepezil Metabolite M12; Donepezil Metabolite M13; Donepezil Metabolite M14; Donepezil Metabolite M9; Etravarine Dihydroxylated (M4, M5, M6); Etravarine Dihydroxylated Glucuronide; Dihydroxyvoriconazole; Dihydroxyvoriconazole Glucuronide; 2-deoxy-D-ribose; Dextrorphan; Dextrorphan O-Glucuronide; Efavirenz; Efavirenz Glucuronide; Eltrombopag; Eltrombopag Glucuronide (M2); Eltrombopag M3 (Glucuronide Conjugate); Eltrombopag M4 (Glucuronide Conjugate); Estradiol c; Estriol c; Estrone cytosol; Ethanol; Ezetimibe; Ezetimibe Glucuronide; Fe2+; Fe3+; Ferrichrome; Formate; D-Fructose; fluvastatin; fluvstatin-glucuronide; des-isopropyl-dihydro-fluvastatin-tetranor; des-isopropyl-dihydro-fluvastatin-tetranor-glucuronide; D-Galactose; galactitol; D-Glucosamine; gamma-butyrobetaine; glycocholate; glucuronide-conjugate of 3-methoxy-acetaminophen; D-glucose; D-glucuronate; L-glutamine; Galantamine; Galantamine Glucuronide; L-glutamate; Glycine; Glycyl-L-asparagine; Glycyl-L-aspartate; glycine betaine; Glycerol; Glycerol 3-phosphate; Gly-Cys; Glycyl-L-glutamine; Glycyl-L-glutamate; Glycylleucine; Glycyl-L-methionine; Glycylphenylalanine; Glycylproline; Glycyl-L-tyrosine; Gemfibrozil; Gemfibrozil 1-O-Beta-Glucuronide; Gemfibrozil M1 (4-Ring Hydroxylated Metabolite); Gemfibrozil M2 (Benzyl Alcohol Metabolite); Gemfibrozil M3 (Benzoic Acid Metabolite); M3 Glucuronide; M2 Glucuronide; M1 Glucuronide; glucuronide-thiomethyl-acetaminophen conjugate; proton; Water; Hydrogen sulfide; Hg2+; L-histidine; Hesperetin; Hesperetin 3,7-Diglucuronide; Hesperetin 3-O-Glucuronide (Aglycone Of Hesperidin); Hesperetin 3-O-Sulfate; Hesperetin 3-O-Glucuronide 7-Sulfate; Hesperetin 7-O-Glucuronide (Aglycone Of Hesperidin); Hesperetin 7-O-Sulfate; Hesperetin 7-O-Glucuronide 3-Sulfate; ibuprofen-S; ibuprofen acyl glucuronide; L-isoleucine; Indomethacin; Indomethacin Glucuronide; Indinavir; Indanyl Glucuronide M1; Isosorbide 5-Mononitrate; Isosorbide 5-Mononitrate 2-Beta-D-Glucuronide; potassium; Ketoprofen (2-(3-Benzoylphenyl)Propionic Acid); Ketoprofen Glucuronide; D-lactate; L-lactate; L-leucine; Losartan-E3174/ losartan-M6; Losartan; Losartan-N1-glucuronide; Losartan-M4 (glucuronide derivative); Losartan-N2-glucuronide / Losartan-M7; L-lysine; Maltose; Maltohexaose; maltotriose; D-Mannose; Midazolam; Midazolam Glucuronide; Midazolam-Glucuronide.

Boundary reactions, extracellular space, both ways: D-Methionine; L-methionine; L-methionyl-L-alanine; L-methionine-R-sulfoxide; L-Methionine Sulfoxide; magnesium; Misonidazole; Misonidazole Glucuronide; Mn2+; D-Mannitol; Menaquinone 7; Menaquinone 8; Morphine; Morphine 3-Glucuronide; Morphine 6-Glucuronide; Metronidazole; Metronidazole Beta-D-Glucuronide; Sodium; Nicotinate; Ammonium; Nisoldipine (M5); Nisoldipine (M5) Glucuronide; Norverapamil; Norverapamil Glucuronide; O2; O-Desmethylepigalantamine; O-Desmethylepigalantamine Glucuronide; O-Desmethylgalantamine; O-Desmethylgalantamine Glucuronide; Etravarine Monohydroxylated (M1, M2, M3); Etravarine Monohydroxylated Glucuronide (M7); P-Hydroxyphenobarbital; Phenobarbital O-Glucuronide; Ornithine; Lead; L-phenylalanine; Protoheme; p-hydroxyphenylpropionic acid; 3-(3-Hydroxyphenyl)Propionate Glucuronide; Phenacetin Glucuronide; hydrogenphosphate; (R)-Pantothenate; L-proline; Probenecid; Probenecid Acyl Beta-D-Glucuronide; Prontosil; Prontosil Glucuronide; Propranolol; Propranolol Glucuronide; Paroxetine Mi; Paroxetine Mii; Paroxetine Mii Glucuronide; Paroxetine Mi Glucuronide; Putrescine; pitavastatin; pitavastatin-glucuronide; pullulan (n=1200 repeat units, alpha-1,4 and alph-1,6 bounds); pravastatin; pravastatin glucuronide; Ubiquinone-8; R406; Lactam N-Glucuronide Of R406; R529; Glucuronide R529; Regorafenib; Repaglinide; Repaglinide Acyl-Beta-D-Glucuronide; D-ribose; Riboflavin; SKF 104557 (N-Despropyl Ropinirole); SKF 104557 Carbamyl Glucuronide; SKF 96990; SKF 96990 Glucuronide; Hydroxy Ropinirole; SKF 89124 Glucuronide; rosuvastatin; rosuvastatin-glucuronide; Salicin; Sb-611855 (Intermediate Of M3); Sb_Y (Intermediate Of M4); D-glucitol; SCH 488128; SCH 57871; SCH 57871 Glucuronide; L-serine; Nw 1689 (N-Dealkylated Safinamide); Nw 1689 Acyl Glucuronide; Sulfathiazole; Sulfathiazole Glucuronide; simvastatin-acyl-glucuronide; 2-Sulfamoylacetylphenol; 2-Sulfamoylacetylphenol Glucuronide; simvastatin dihydroxy acid form; SN-38; SN38 glucuronide; sulfate; Spermidine; Sulfinpyrazone; Sulfinpyrazone Glucuronide; Sulfinpyrazone Sulfone; Sulfinpyrazone Sulfone Glucuronide; Sitagliptin; Sitagliptin M3 (Ether Glucuronide Conjugate Of A Hydroxylated Derivative); Sitagliptin M4 (N-Carbomyl Glucuronide Conjugate); Succinate; Sucrose; N-(2-Methyl-3-Chlorophenyl)-Anthranilic Acid; Taurine; taurocholate; taurochenodeoxycholate; Troglitazone; Troglitazone Glucuronide; Thiamin; L-threonine; thiomethyl-sulphoxide-conjugate-acetaminophen; Tolfenamic Acid; Tolfenamic Acid 1A; Tolfenamic Acid 1B; Tolfenamic Acid 1X; Tolfenamic Acid 2; Tolfenamic Acid 2A; Tolfenamic Acid 3; Tolfenamic Acid 4; N-(2-Hydroxymethyl-3-Chlorophenyl)-Anthranilic Acid; N-(2-Hydroxymethyl-3-Chloro-4-Hydroxyphenyl)-Anthranilic Acid; N-(2-Formyl-3-Chlorophenyl) Anthranilic Acid; N-(2-Methyl-3- Chloro-4-Hydroxyphenyl)-Anthranilic Acid; Tolfenamic Acid M4A; N-(2-Methyl-3-Chloro-5-Hydroxyphenyl)-Anthranilic Acid; Tolfenamic Acid M5A; Tolfenamic Acid M5B; N-(2-Carboxy-3-Chlorophenyl)-Anthranilic Acid; N-(2-Methyl-3-Chloro-4-Metoxyphenyl)-Anthranilic Acid; Telmisartan; Telmisartan Glucuronide; thiomethyl-conjugate-acetaminophen; Tolcapone; Tolcapone N-Acetyl Amino Metabolite; Tolcapone N-Acetyl Amino Glucuronide; Tolcapone Amine Derivative; Tolcapone Amine Glucuronide; Tolcapone 3-Beta-D-Glucuronide; Tempol 1-O-Glucuronide And 4-O-Glucoside; Tempol 4-O-Glucoside; Tempol 4-O-Glucuronide; Tempol Hydroxylamine; Trehalose; L-tryptophan; thiomethyl-sulphoxide-acetaminophen-glucuronide; L-tyrosine.

Boundary reactions, extracellular space, both ways: uracil; Urea; L-valine; Xanthine; Zinc.

Subsystem: Exchange/demand reaction